SRR9222076.asm1 (Gibbons-Lab/2021_microbiome_course_data): Lipids
Organism: an organism or community that the file does not name
3 reactions and 2 genes.
The model file names no subsystems; reactions are grouped by the subsystem or pathway that their identifiers have in BiGG, VMH, KEGG or MetaCyc, so a group may be only a fragment of its pathway.

1. Enoyl CoA hydratase  bacterial (ECOAH2c), EC 4.2.1.17
   2-Methylprop-2-enoyl-CoA + H2O + H+ ⇌ S 3 Hydroxyisobutyryl CoA C25H38N7O18P3S  (cytosol)

2. 3 hydroxyacyl CoA dehydrogenase (HACOADr)
   3-Hydroxy-2-methylpropanoate + NAD+ → H+ + S Methylmalonate semialdehyde + NADH  (cytosol)

3. B-ketoacyl synthetase (n-C14:0) (KAS2), EC 2.3.1.41
   Acetyl-CoA + 17 H+ + 6 Malonyl CoA + 12 NADPH → 6 CO2 + 7 CoA + 5 H2O + 12 NADP+ + Tetradecanoate (n-C14:0)  (cytosol)
   Genes: k141_103_177 or (k141_103_177 and k141_117_79)

Genes: k141_103_177, k141_117_79